SRR9220337.asm1 (Gibbons-Lab/2021_microbiome_course_data): Pyruvate metabolism
Organism: an organism or community that the file does not name
20 reactions and 45 genes.
The model file names no subsystems; reactions are grouped by the subsystem or pathway that their identifiers have in BiGG, VMH, KEGG or MetaCyc, so a group may be only a fragment of its pathway.

1. AADb
   Acetate + ATP <-> Acetyl-adenylate + Diphosphate  (cytosol)
   Genes: k141_417_17

2. AADa
   Acetyl-adenylate + Coenzyme A <-> Acetyl-CoA + AMP  (cytosol)
   Genes: k141_417_17

3. Acetaldehyde dehydrogenase (acetylating) (ACALD), EC 1.2.1.10
   Acetaldehyde + Coenzyme A + Nicotinamide adenine dinucleotide <-> Acetyl-CoA + H+ + Nicotinamide adenine dinucleotide - reduced  (cytosol)
   Genes: k141_237_22 or k141_338_67 or k141_466_313 or k141_678_32

4. Phosphotransacetylase (PTAr), EC 2.3.1.8
   Acetyl-CoA + Phosphate <-> Acetyl phosphate + Coenzyme A  (cytosol)
   Genes: k141_466_117 or k141_466_316 or k141_466_321

5. Acetate kinase (ACKr), EC 2.7.2.1, 2.7.2.15
   Acetate + ATP <-> Acetyl phosphate + ADP  (cytosol)
   Genes: k141_113_59 or k141_196_24 or k141_466_116

6. Succinyl-CoA:acetate CoA transferase (SUCOAACTr), EC 2.8.3.18
   Acetate + Succinyl-CoA <-> Acetyl-CoA + Succinate  (cytosol)
   Genes: k141_687_56

7. 2-alpha-Hydroxyethylthiamine diphosphate lipoamide (ACLS_d)
   Hydroxy ethyl Thiamin diphosphate + Lipoamide <-> S-Acetyldihydrolipoamide + Thiamine diphosphate  (cytosol)
   Genes: k141_624_94

8. Acetyl-CoA synthetase (ACS), EC 6.2.1.1
   Acetate + ATP + Coenzyme A -> Acetyl-CoA + AMP + Diphosphate  (cytosol)
   Genes: k141_232_4 or k141_417_17

9. Alcohol dehydrogenase (L-lactaldehyde) (ALCD22_L), EC 1.1.1.21, 1.1.1.6, 1.1.1.78
   L-Lactaldehyde + Nicotinamide adenine dinucleotide <-> H+ + Methylglyoxal + Nicotinamide adenine dinucleotide - reduced  (cytosol)
   Genes: k141_578_46 or k141_678_37

10. Aldose reductase (acetol) (ALR3)
   Acetol cytosol + H+ + Nicotinamide adenine dinucleotide phosphate - reduced -> (S)-Propane-1,2-diol + Nicotinamide adenine dinucleotide phosphate  (cytosol)
   Genes: k141_237_23 or k141_43_2

11. (S)-Malate:(acceptor) oxidoreductase (DMALRED), EC 1.1.5.4
   Flavin adenine dinucleotide oxidized + L-Malate -> Flavin adenine dinucleotide reduced + Oxaloacetate  (cytosol)
   Genes: k141_466_33

12. Oxaloacetate decarboxylase (OAADC), EC 1.1.1.38, 1.1.1.40, 4.1.1.3
   H+ + Oxaloacetate -> CO2 + Pyruvate  (cytosol)
   Genes: k141_113_58 or k141_466_321

13. D-lactate dehydrogenase (LDH_D), EC 1.1.1.28
   D-Lactate + Nicotinamide adenine dinucleotide <-> H+ + Nicotinamide adenine dinucleotide - reduced + Pyruvate  (cytosol)
   Genes: k141_269_44 or k141_524_24 or k141_731_1 or k141_815_22

14. Pyruvate formate lyase (PFL), EC 2.3.1.54
   Coenzyme A + Pyruvate -> Acetyl-CoA + Formate  (cytosol)
   Genes: k141_232_9 or k141_29_72 or k141_655_103 or (k141_196_25 and k141_655_102) or (k141_232_9 and k141_655_102) or (k141_256_3 and k141_29_72) or (k141_29_72 and k141_29_73) or (k141_644_42 and k141_644_43) or (k141_655_102 and k141_655_103) or (k141_232_9 and k141_655_102 and k141_655_103)

15. Pyruvate flavodoxin oxidoreductase (PFOR), EC 1.2.7.-, 1.2.7.1
   Coenzyme A + Flavodoxin (oxidized) - obsolete + H+ + Pyruvate -> Acetyl-CoA + CO2 + Flavodoxin (reduced) - obsolete  (cytosol)
   Genes: (k141_680_26 and k141_815_25) or (k141_687_32 and k141_815_25)

16. D-Lactaldehyde NAD+ oxidoreductase (glutathione-formylating) (LALDO)
   Reduced glutathione + D-Lactaldehyde + Nicotinamide adenine dinucleotide <-> H+ + (R)-S-Lactoylglutathione + Nicotinamide adenine dinucleotide - reduced  (cytosol)
   Genes: k141_678_37

17. L LACD (L_LACD)
   2 Ferricytochrome c C42H52FeN8O6S2 + L-Lactate -> 2 Ferrocytochrome c C42H53FeN8O6S2 + Pyruvate  (cytosol)
   Genes: k141_285_133

18. Sodium transport out via ABC system (NAabcO), EC 3.6.3.15, 3.6.3.7
   ATP [cytosol] + H2O [cytosol] + Sodium [cytosol] -> ADP [cytosol] + H+ [cytosol] + Sodium [extracellular space] + Phosphate [cytosol]
   Genes: k141_286_2

19. Alcohol dehydrogenase  reverse rxn  acetaldehyde   ethanol (ALCD2ir), EC 1.1.1.1, 1.1.1.71
   Acetaldehyde + H+ + Nicotinamide adenine dinucleotide - reduced <-> Ethanol + Nicotinamide adenine dinucleotide  (cytosol)
   Genes: k141_232_43 or k141_248_43 or k141_289_21 or k141_678_37 or k141_678_7 or k141_699_19 or k141_73_5

20. Alcohol dehydrogenase (ethanol) (ALCD2x), EC 1.1.1.1, 1.1.1.71
   Ethanol + Nicotinamide adenine dinucleotide <-> Acetaldehyde + H+ + Nicotinamide adenine dinucleotide - reduced  (cytosol)
   Genes: k141_338_67 or k141_43_2 or k141_466_311 or k141_678_37 or k141_699_19 or k141_73_5